One subsystem of 16bestgem Phytophthora infestans, a genome-scale metabolic model of Phytophthora infestans: 3 reactions and 2 genes.

1. RXN-20456
   NADPH + H2O => (R)-NADPHX  (cytosol)

2. (6R)-6beta-hydroxy-1,4,5,6-tetrahydronicotinamide-adenine-dinucleotide-phosphate 6-epimerase
   (R)-NADPHX => (S)-NADPHX  (cytosol)
   Genes: (PITG_10923T0) or (PITG_16102T0)

3. RXN-20457
   NADPH + H2O => (S)-NADPHX  (cytosol)

Genes: PITG_10923T0, PITG_16102T0

Subsystem: NADPH repair (prokaryotes)